A KEGG organism pathway
Organism: Psychrobacter sp. YP14 (Prokaryotes > Bacteria > other Gammaproteobacteria > Psychrobacter) (part 7 of 7)
The steps and any description are KEGG's general ones. This genome's genes are matched to them by orthology.

Further reactions:
  Tyramine <=> 4-Hydroxyphenylacetaldehyde. Tyramine + H2O + Oxygen <=> 4-Hydroxyphenylacetaldehyde + Ammonia + Hydrogen peroxide (R02382, EC 1.4.3.4). Catalysed by monoamine oxidase: DLE54_11440.
  Sphinganine <=> Dihydroceramide. Dihydroceramide + H2O <=> Fatty acid + Sphinganine (R06518, EC 3.5.1.23). Catalysed by neutral ceramidase: DLE54_11110.
  Phytosphingosine <=> Phytoceramide. Phytoceramide + H2O <=> Fatty acid + Phytosphingosine (R06528, EC 3.5.1.23). Catalysed by neutral ceramidase: DLE54_11110.
  S-(Hydroxymethyl)glutathione <=> S-Formylglutathione. S-(Hydroxymethyl)glutathione + NAD+ <=> S-Formylglutathione + NADH + H+ (R06983, EC 1.1.1.284). Catalysed by S-(hydroxymethyl)glutathione dehydrogenase / alcohol dehydrogenase: DLE54_05215.
  S-Formylglutathione <=> Formate. S-Formylglutathione + H2O <=> Formate + Glutathione (R00527, EC 3.1.2.12). Catalysed by S-formylglutathione hydrolase: fghA (DLE54_03025).
  Trimethylamine <=> Trimethylamine N-oxide. Trimethylamine + 2 Ferricytochrome c + H2O <=> Trimethylamine N-oxide + 2 Ferrocytochrome c + 2 H+ (R02560, EC 1.7.2.3). Catalysed by trimethylamine-N-oxide reductase (cytochrome c): DLE54_01120.
  Molybdoenzyme molybdenum cofactor <=> Guanylyl molybdenum cofactor. Molybdoenzyme molybdenum cofactor + GTP <=> Guanylyl molybdenum cofactor + Diphosphate (R11581, EC 2.7.7.77). Catalysed by molybdenum cofactor guanylyltransferase: DLE54_01145.
  Molybdoenzyme molybdenum cofactor <=> Cytidylyl molybdenum cofactor. Molybdoenzyme molybdenum cofactor + CTP <=> Cytidylyl molybdenum cofactor + Diphosphate (R11582, EC 2.7.7.76). Catalysed by molybdenum cofactor cytidylyltransferase: DLE54_05145.
  Dopamine <=> 3,4-Dihydroxyphenylacetaldehyde. Dopamine + H2O + Oxygen <=> 3,4-Dihydroxyphenylacetaldehyde + Ammonia + Hydrogen peroxide (R04300, EC 1.4.3.4). Catalysed by monoamine oxidase: DLE54_11440.
  3-Methoxytyramine <=> 3-Methoxy-4-hydroxyphenylacetaldehyde. 3-Methoxytyramine + H2O + Oxygen <=> 3-Methoxy-4-hydroxyphenylacetaldehyde + Hydrogen peroxide + Ammonia (R04890, EC 1.4.3.4). Catalysed by monoamine oxidase: DLE54_11440.
  5-Oxoproline <=> L-Glutamate. ATP + 5-Oxoproline + 2 H2O <=> ADP + Orthophosphate + L-Glutamate (R00251, EC 3.5.2.9). Catalysed by 5-oxoprolinase (ATP-hydrolysing) subunit A: DLE54_10690; 5-oxoprolinase (ATP-hydrolysing) subunit B: DLE54_10680; 5-oxoprolinase (ATP-hydrolysing) subunit C: DLE54_10685.
  Propanoate <=> Propanoyl-CoA. ATP + Propanoate + CoA <=> AMP + Diphosphate + Propanoyl-CoA (R00925, EC 6.2.1.1, 6.2.1.17). Catalysed by acetyl-CoA synthetase: acs, DLE54_04350; propionyl-CoA synthetase: DLE54_01520.
  Propanoate <=> Propanoyl phosphate. ATP + Propanoate <=> ADP + Propanoyl phosphate (R01353, EC 2.7.2.1). Catalysed by acetate kinase: DLE54_01755.
  myo-Inositol 4-phosphate <=> myo-Inositol. myo-Inositol 4-phosphate + H2O <=> myo-Inositol + Orthophosphate (R01186, EC 3.1.3.25). Catalysed by myo-inositol-1(or 4)-monophosphatase: DLE54_02110.
  Carboxyspermidine <=> Spermidine. Carboxyspermidine <=> Spermidine + CO2 (R09081, EC 4.1.1.96). Catalysed by carboxynorspermidine decarboxylase: nspC.
  L-Noradrenaline <=> 3,4-Dihydroxymandelaldehyde. L-Noradrenaline + H2O + Oxygen <=> 3,4-Dihydroxymandelaldehyde + Ammonia + Hydrogen peroxide (R02532, EC 1.4.3.4). Catalysed by monoamine oxidase: DLE54_11440.
  3,4-Dihydroxymandelaldehyde <=> L-Adrenaline. L-Adrenaline + H2O + Oxygen <=> 3,4-Dihydroxymandelaldehyde + Methylamine + Hydrogen peroxide (R02919, EC 1.4.3.4). Catalysed by monoamine oxidase: DLE54_11440.
  L-Metanephrine <=> 3-Methoxy-4-hydroxyphenylglycolaldehyde. L-Metanephrine + H2O + Oxygen <=> 3-Methoxy-4-hydroxyphenylglycolaldehyde + Hydrogen peroxide + Methylamine (R04894, EC 1.4.3.4). Catalysed by monoamine oxidase: DLE54_11440.
  3,4-Dihydroxymandelaldehyde <=> 3,4-Dihydroxyphenylethyleneglycol. 3,4-Dihydroxyphenylethyleneglycol + NAD+ <=> 3,4-Dihydroxymandelaldehyde + NADH + H+ (R04880, EC 1.1.1.1). Catalysed by S-(hydroxymethyl)glutathione dehydrogenase / alcohol dehydrogenase: DLE54_05215; alcohol dehydrogenase: DLE54_05375.
  L-Normetanephrine <=> 3-Methoxy-4-hydroxyphenylglycolaldehyde. L-Normetanephrine + H2O + Oxygen <=> 3-Methoxy-4-hydroxyphenylglycolaldehyde + Ammonia + Hydrogen peroxide (R04893, EC 1.4.3.4). Catalysed by monoamine oxidase: DLE54_11440.
  L-Glutamate 5-semialdehyde <=> L-Glutamate. L-Glutamate 5-semialdehyde + NAD+ + H2O <=> L-Glutamate + NADH + H+ (R00245, EC 1.2.1.88). Catalysed by RHH-type transcriptional regulator, proline utilization regulon repressor / proline dehydrogenase / delta 1-pyrroline-5-carboxylate dehydrogenase: DLE54_07205.
  sn-Glycerol 3-phosphate <=> Glycerone phosphate. sn-Glycerol 3-phosphate + NAD+ <=> Glycerone phosphate + NADH + H+ (R00842, EC 1.1.1.94). Catalysed by glycerol-3-phosphate dehydrogenase (NAD(P)+): DLE54_04700.
  sn-Glycerol 3-phosphate <=> Glycerone phosphate. sn-Glycerol 3-phosphate + NADP+ <=> Glycerone phosphate + NADPH + H+ (R00844, EC 1.1.1.94). Catalysed by glycerol-3-phosphate dehydrogenase (NAD(P)+): DLE54_04700.
  sn-Glycerol 3-phosphate <=> Glycerol. ATP + Glycerol <=> ADP + sn-Glycerol 3-phosphate (R00847, EC 2.7.1.30). Catalysed by glycerol kinase: glpK (DLE54_07675).
  1-Organyl-2-lyso-sn-glycero-3-phosphocholine <=> 1-Radyl-2-acyl-sn-glycero-3-phosphocholine. 1-Radyl-2-acyl-sn-glycero-3-phosphocholine + H2O <=> 1-Organyl-2-lyso-sn-glycero-3-phosphocholine + Carboxylate (R07387, EC 3.1.1.4). Catalysed by phospholipase A1/A2: DLE54_09620.
  1,2-Diacyl-sn-glycerol <=> Phosphatidate. ATP + 1,2-Diacyl-sn-glycerol <=> ADP + Phosphatidate (R02240, EC 2.7.1.107). Catalysed by diacylglycerol kinase (ATP): DLE54_05280.
  CDP-diacylglycerol <=> Phosphatidylglycerophosphate. CDP-diacylglycerol + sn-Glycerol 3-phosphate <=> CMP + Phosphatidylglycerophosphate (R01801, EC 2.7.8.5). Catalysed by CDP-diacylglycerol---glycerol-3-phosphate 3-phosphatidyltransferase: pgsA (DLE54_02780).
  Phosphatidylglycerophosphate <=> Phosphatidylglycerol. Phosphatidylglycerophosphate + H2O <=> Phosphatidylglycerol + Orthophosphate (R02029, EC 3.1.3.27). Catalysed by phosphatidylglycerophosphatase A: DLE54_11060.
  Cardiolipin <=> Phosphatidylglycerol. 2 Phosphatidylglycerol <=> Cardiolipin + Glycerol (R07390, EC 2.7.8.-). Catalysed by cardiolipin synthase A/B: DLE54_04365, cls (DLE54_05550).
  Cardiolipin <=> Phosphatidylglycerol. Phosphatidylglycerol + Phosphatidylethanolamine <=> Cardiolipin + Ethanolamine (R11062, EC 2.7.8.-). Catalysed by cardiolipin synthase C: DLE54_08060, DLE54_11325.
  D-Glucose 6-phosphate <=> D-Fructose 6-phosphate (R00771, EC 5.3.1.9). Catalysed by glucose-6-phosphate isomerase: DLE54_01355.
  Glutathione <=> Cys-Gly. Glutathione + H2O <=> Cys-Gly + L-Glutamate (R00494, EC 3.4.19.13). Catalysed by gamma-glutamyltranspeptidase / glutathione hydrolase: ggt (DLE54_06300).
  Cys-Gly <=> Glycine + L-Cysteine. Cys-Gly + H2O <=> L-Cysteine + Glycine (R00899, EC 3.4.11.1, 3.4.11.2, 3.4.13.-). Catalysed by leucyl aminopeptidase: DLE54_00300; aminopeptidase N: DLE54_04645; dipeptidase D: DLE54_05230.
  Glutathione <=> (5-L-Glutamyl)-L-amino acid. Glutathione + L-Amino acid <=> Cys-Gly + (5-L-Glutamyl)-L-amino acid (R01262, EC 2.3.2.2). Catalysed by gamma-glutamyltranspeptidase / glutathione hydrolase: ggt.
  Glutathione <=> R-S-Glutathione. RX + Glutathione <=> Halide + R-S-Glutathione (R03522, EC 2.5.1.18). Catalysed by glutathione S-transferase: DLE54_03575, DLE54_04415, DLE54_05440, DLE54_06620, DLE54_08695.
  R-S-Glutathione <=> R-S-Cysteinylglycine. R-S-Glutathione + H2O <=> R-S-Cysteinylglycine + L-Glutamate (R03916, EC 2.3.2.2). Catalysed by gamma-glutamyltranspeptidase / glutathione hydrolase: ggt.
  R-S-Cysteinylglycine <=> S-Substituted L-cysteine. R-S-Cysteinylglycine + H2O <=> S-Substituted L-cysteine + Glycine (R04951, EC 3.4.11.1, 3.4.11.2, 3.4.13.-). Catalysed by leucyl aminopeptidase: DLE54_00300; aminopeptidase N: DLE54_04645; dipeptidase D: DLE54_05230.
  Glutathione disulfide <=> Glutathione. 2 Glutathione + NADP+ <=> Glutathione disulfide + NADPH + H+ (R00115, EC 1.8.1.7). Catalysed by glutathione reductase (NADPH): DLE54_09515.
  Nitroalkane <=> Nitrite. Ethylnitronate + Oxygen + Reduced FMN <=> Acetaldehyde + Nitrite + FMN + H2O (R00025, EC 1.13.12.16). Catalysed by nitronate monooxygenase: DLE54_00160.
  L-Asparagine <=> L-Aspartate. L-Asparagine + H2O <=> L-Aspartate + Ammonia (R00485, EC 3.5.1.1). Catalysed by L-asparaginase: DLE54_09115.
  ITP <=> IMP. ITP + H2O <=> IMP + Diphosphate (R00720, EC 3.6.1.66). Catalysed by XTP/dITP diphosphohydrolase: rdgB; nucleoside triphosphate diphosphatase: DLE54_01375.
  ITP <=> IDP. ATP + IDP <=> ADP + ITP (R00722, EC 2.7.4.6). Catalysed by nucleoside-diphosphate kinase: DLE54_08980.
  Ethanol <=> Acetaldehyde. Ethanol + NAD+ <=> Acetaldehyde + NADH + H+ (R00754, EC 1.1.1.1). Catalysed by S-(hydroxymethyl)glutathione dehydrogenase / alcohol dehydrogenase: DLE54_05215; alcohol dehydrogenase: DLE54_05375.
  O-Acetyl-L-homoserine <=> L-Homocysteine. O-Acetyl-L-homoserine + Hydrogen sulfide <=> L-Homocysteine + Acetate (R01287, EC 2.5.1.49). Catalysed by O-acetylhomoserine (thiol)-lyase: DLE54_08675.
  Acyl-[acyl-carrier protein] <=> trans-2,3-Dehydroacyl-[acyl-carrier protein]. Acyl-[acyl-carrier protein] + NADP+ <=> trans-2,3-Dehydroacyl-[acyl-carrier protein] + NADPH + H+ (R01404, EC 1.3.1.10). Catalysed by enoyl-[acyl-carrier protein] reductase I: DLE54_04825.
  Cob(I)alamin <=> Cobamide coenzyme. ATP + Cob(I)alamin <=> Triphosphate + Cobamide coenzyme (R01492, EC 2.5.1.17). Catalysed by cob(I)alamin adenosyltransferase: DLE54_06185.
  Deoxycytidine <=> dCMP. dCMP + H2O <=> Deoxycytidine + Orthophosphate (R01664, EC 3.1.3.5). Catalysed by 5'-nucleotidase: DLE54_10210.
  Pyridoxal <=> Pyridoxamine. Pyridoxamine + H2O + Oxygen <=> Pyridoxal + Ammonia + Hydrogen peroxide (R01710, EC 1.4.3.5). Catalysed by pyridoxamine 5'-phosphate oxidase: pdxH.
  Pyridoxal <=> Pyridoxine. Pyridoxine + Oxygen <=> Pyridoxal + Hydrogen peroxide (R01711, EC 1.4.3.5). Catalysed by pyridoxamine 5'-phosphate oxidase: pdxH.
  (R)-S-Lactoylglutathione <=> (R)-Lactate. (R)-S-Lactoylglutathione + H2O <=> Glutathione + (R)-Lactate (R01736, EC 3.1.2.6). Catalysed by hydroxyacylglutathione hydrolase: gloB (DLE54_06495).
  O-Acetyl-L-homoserine <=> L-Homocysteine. O-Acetyl-L-homoserine + Thiosulfate + Thioredoxin + H+ <=> L-Homocysteine + Sulfite + Thioredoxin disulfide + Acetate (R02026). Catalysed by O-acetylhomoserine (thiol)-lyase: DLE54_08675.
  N-Methylhistamine <=> Methylimidazole acetaldehyde. N-Methylhistamine + H2O + Oxygen <=> Methylimidazole acetaldehyde + Ammonia + Hydrogen peroxide (R04674, EC 1.4.3.4). Catalysed by monoamine oxidase: DLE54_11440.
  Arachidonate <=> Phosphatidylcholine. Phosphatidylcholine + H2O <=> 1-Acyl-sn-glycero-3-phosphocholine + Arachidonate (R01317, EC 3.1.1.4). Catalysed by phospholipase A1/A2: DLE54_09620.
  Nicotinamide-beta-riboside <=> Nicotinamide D-ribonucleotide. Nicotinamide D-ribonucleotide + H2O <=> Nicotinamide-beta-riboside + Orthophosphate (R02323, EC 3.1.3.5). Catalysed by 5'-nucleotidase: DLE54_10210.
  Nicotinamide D-ribonucleotide <=> NAD+. NAD+ + H2O <=> AMP + Nicotinamide D-ribonucleotide (R00103, EC 3.6.1.9). Catalysed by nucleoside triphosphate diphosphatase: DLE54_01375.
  Nicotinamide D-ribonucleotide <=> NAD+. ATP + Nicotinamide D-ribonucleotide <=> Diphosphate + NAD+ (R00137, EC 2.7.7.1, 2.7.7.18). Catalysed by nicotinate-nucleotide adenylyltransferase: nadD; HTH-type transcriptional regulator, transcriptional repressor of NAD biosynthesis genes: DLE54_10625; bifunctional NMN adenylyltransferase/nudix hydrolase: DLE54_08700.
  Nicotinamide D-ribonucleotide <=> Nicotinamide. Nicotinamide D-ribonucleotide + Diphosphate <=> Nicotinamide + 5-Phospho-alpha-D-ribose 1-diphosphate (R01271, EC 2.4.2.12). Catalysed by nicotinamide phosphoribosyltransferase: DLE54_08705.
  Nicotinamide-beta-riboside <=> Nicotinamide D-ribonucleotide. ATP + Nicotinamide-beta-riboside <=> ADP + Nicotinamide D-ribonucleotide (R02324, EC 2.7.1.22). Catalysed by HTH-type transcriptional regulator, transcriptional repressor of NAD biosynthesis genes: DLE54_10625.
  Deoxyuridine <=> dUMP. dUMP + H2O <=> Deoxyuridine + Orthophosphate (R02102, EC 3.1.3.5). Catalysed by 5'-nucleotidase: DLE54_10210.
  (R)-S-Lactoylglutathione <=> Methylglyoxal. (R)-S-Lactoylglutathione <=> Glutathione + Methylglyoxal (R02530, EC 4.4.1.5). Catalysed by lactoylglutathione lyase: gloA (DLE54_02080).
  beta-D-Fructose 6-phosphate <=> alpha-D-Glucose 6-phosphate. alpha-D-Glucose 6-phosphate <=> beta-D-Fructose 6-phosphate (R02740, EC 5.3.1.9). Catalysed by glucose-6-phosphate isomerase: DLE54_01355.
  3-Oxoacyl-[acyl-carrier protein] <=> (3R)-3-Hydroxyacyl-[acyl-carrier protein]. (3R)-3-Hydroxyacyl-[acyl-carrier protein] + NADP+ <=> 3-Oxoacyl-[acyl-carrier protein] + NADPH + H+ (R02767, EC 1.1.1.100). Catalysed by 3-oxoacyl-[acyl-carrier protein] reductase: fabG, DLE54_06380.
  (3R)-3-Hydroxyacyl-[acyl-carrier protein] <=> trans-2,3-Dehydroacyl-[acyl-carrier protein]. (3R)-3-Hydroxyacyl-[acyl-carrier protein] <=> trans-2,3-Dehydroacyl-[acyl-carrier protein] + H2O (R10208, EC 4.2.1.59). Catalysed by 3-hydroxyacyl-[acyl-carrier-protein] dehydratase: fabZ.
  UDP-N-acetylmuramoyl-L-alanine <=> UDP-N-acetylmuramoyl-L-alanyl-D-glutamate. ATP + UDP-N-acetylmuramoyl-L-alanine + D-Glutamate <=> ADP + Orthophosphate + UDP-N-acetylmuramoyl-L-alanyl-D-glutamate (R02783, EC 6.3.2.9). Catalysed by UDP-N-acetylmuramoylalanine--D-glutamate ligase: DLE54_00935.
  UDP-N-acetylmuramoyl-L-alanyl-gamma-D-glutamyl-L-lysine <=> UDPMurNAc(oyl-L-Ala-D-gamma-Glu-L-Lys-D-Ala-D-Ala). ATP + UDP-N-acetylmuramoyl-L-alanyl-gamma-D-glutamyl-L-lysine + D-Alanyl-D-alanine <=> ADP + Orthophosphate + UDPMurNAc(oyl-L-Ala-D-gamma-Glu-L-Lys-D-Ala-D-Ala) (R04573, EC 6.3.2.10). Catalysed by UDP-N-acetylmuramoyl-tripeptide--D-alanyl-D-alanine ligase: DLE54_00740.
  UDPMurNAc(oyl-L-Ala-D-gamma-Glu-L-Lys-D-Ala-D-Ala) <=> MurAc(oyl-L-Ala-D-gamma-Glu-L-Lys-D-Ala-D-Ala)-diphospho-undecaprenol. UDPMurNAc(oyl-L-Ala-D-gamma-Glu-L-Lys-D-Ala-D-Ala) + di-trans,poly-cis-Undecaprenyl phosphate <=> UMP + MurAc(oyl-L-Ala-D-gamma-Glu-L-Lys-D-Ala-D-Ala)-diphospho-undecaprenol (R05629, EC 2.7.8.13). Catalysed by phospho-N-acetylmuramoyl-pentapeptide-transferase: DLE54_00745.
  MurAc(oyl-L-Ala-D-gamma-Glu-L-Lys-D-Ala-D-Ala)-diphospho-undecaprenol <=> Undecaprenyl-diphospho-N-acetylmuramoyl-(N-acetylglucosamine)-L-alanyl-gamma-D-glutamyl-L-lysyl-D-alanyl-D-alanine. MurAc(oyl-L-Ala-D-gamma-Glu-L-Lys-D-Ala-D-Ala)-diphospho-undecaprenol + UDP-N-acetyl-alpha-D-glucosamine <=> Undecaprenyl-diphospho-N-acetylmuramoyl-(N-acetylglucosamine)-L-alanyl-gamma-D-glutamyl-L-lysyl-D-alanyl-D-alanine + UDP (R05662, EC 2.4.1.227). Catalysed by UDP-N-acetylglucosamine--N-acetylmuramyl-(pentapeptide) pyrophosphoryl-undecaprenol N-acetylglucosamine transferase: murG.
  XTP <=> Xanthosine 5'-phosphate. XTP + H2O <=> Xanthosine 5'-phosphate + Diphosphate (R02720, EC 3.6.1.66). Catalysed by XTP/dITP diphosphohydrolase: rdgB.
  5-Hydroxyindoleacetaldehyde <=> Serotonin. Serotonin + H2O + Oxygen <=> 5-Hydroxyindoleacetaldehyde + Ammonia + Hydrogen peroxide (R02908, EC 1.4.3.4). Catalysed by monoamine oxidase: DLE54_11440.
  Pantetheine <=> Pantetheine 4'-phosphate. ATP + Pantetheine <=> ADP + Pantetheine 4'-phosphate (R02971, EC 2.7.1.33). Catalysed by type III pantothenate kinase: DLE54_01735.
  UDP-N-acetylmuramoyl-L-alanine <=> UDP-N-acetylmuramate. ATP + UDP-N-acetylmuramate + L-Alanine <=> ADP + Orthophosphate + UDP-N-acetylmuramoyl-L-alanine (R03193, EC 6.3.2.8). Catalysed by UDP-N-acetylmuramate--alanine ligase: DLE54_02690.
  2-Carboxy-2,5-dihydro-5-oxofuran-2-acetate <=> 2-Oxo-2,3-dihydrofuran-5-acetate. 2-Carboxy-2,5-dihydro-5-oxofuran-2-acetate <=> 2-Oxo-2,3-dihydrofuran-5-acetate + CO2 (R03470, EC 4.1.1.44). Catalysed by 4-carboxymuconolactone decarboxylase: DLE54_04545.
  Carbamate <=> Carbamoyl phosphate. ATP + Carbamate <=> ADP + Carbamoyl phosphate (R01395, EC 6.3.5.5). Catalysed by carbamoyl-phosphate synthase large subunit: carB; carbamoyl-phosphate synthase small subunit: DLE54_04190.
  Linoleate <=> Phosphatidylcholine. Phosphatidylcholine + H2O <=> 1-Acyl-sn-glycero-3-phosphocholine + Linoleate (R07064, EC 3.1.1.4). Catalysed by phospholipase A1/A2: DLE54_09620.
  Glutaminyl-tRNA <=> L-Glutamine. ATP + L-Glutamine + tRNA(Gln) <=> AMP + Diphosphate + Glutaminyl-tRNA (R03652, EC 6.1.1.18). Catalysed by glutaminyl-tRNA synthetase: DLE54_04090.
  Aminoacetone <=> Methylglyoxal. Aminoacetone + H2O + Oxygen <=> Methylglyoxal + Ammonia + Hydrogen peroxide (R02529, EC 1.4.3.4). Catalysed by monoamine oxidase: DLE54_11440.
  Phylloquinone <=> Phylloquinol. Phylloquinone + NADH + H+ <=> Phylloquinol + NAD+ (R03816, EC 1.6.5.2). Catalysed by NAD(P)H dehydrogenase (quinone): DLE54_03275, DLE54_07240.
  Glutaminyl-tRNA <=> L-Glutamyl-tRNA(Gln). Glutaminyl-tRNA + L-Glutamate + Orthophosphate + ADP <=> L-Glutamyl-tRNA(Gln) + L-Glutamine + ATP + H2O (R03905, EC 6.3.5.7). Catalysed by aspartyl-tRNA(Asn)/glutamyl-tRNA(Gln) amidotransferase subunit A: DLE54_02140; aspartyl-tRNA(Asn)/glutamyl-tRNA(Gln) amidotransferase subunit B: gatB (DLE54_02135); aspartyl-tRNA(Asn)/glutamyl-tRNA(Gln) amidotransferase subunit C: DLE54_02145.
  3-Hydroxyisovaleryl-CoA <=> 3-Methylcrotonyl-CoA. 3-Hydroxyisovaleryl-CoA <=> 3-Methylcrotonyl-CoA + H2O (R04137, EC 4.2.1.17). Catalysed by 3-hydroxyacyl-CoA dehydrogenase / enoyl-CoA hydratase / 3-hydroxybutyryl-CoA epimerase / enoyl-CoA isomerase: DLE54_10020.
  (2S,3S)-3-Hydroxy-2-methylbutanoyl-CoA <=> 2-Methylacetoacetyl-CoA. (2S,3S)-3-Hydroxy-2-methylbutanoyl-CoA + NAD+ <=> 2-Methylacetoacetyl-CoA + NADH + H+ (R04203, EC 1.1.1.35). Catalysed by 3-hydroxyacyl-CoA dehydrogenase / enoyl-CoA hydratase / 3-hydroxybutyryl-CoA epimerase / enoyl-CoA isomerase: DLE54_10020.
  (2S,3S)-3-Hydroxy-2-methylbutanoyl-CoA <=> 2-Methylbut-2-enoyl-CoA. (2S,3S)-3-Hydroxy-2-methylbutanoyl-CoA <=> 2-Methylbut-2-enoyl-CoA + H2O (R04204, EC 4.2.1.17). Catalysed by 3-hydroxyacyl-CoA dehydrogenase / enoyl-CoA hydratase / 3-hydroxybutyryl-CoA epimerase / enoyl-CoA isomerase: DLE54_10020.
  2-Methylbut-2-enoyl-CoA <=> (S)-2-Methylbutanoyl-CoA. (S)-2-Methylbutanoyl-CoA + Acceptor <=> 2-Methylbut-2-enoyl-CoA + Reduced acceptor (R03172, EC 1.3.8.7). Catalysed by acyl-CoA dehydrogenase: DLE54_02425.
  5-Hydroxykynurenamine <=> 4,6-Dihydroxyquinoline. 5-Hydroxykynurenamine + H2O + Oxygen <=> 4,6-Dihydroxyquinoline + Ammonia + Hydrogen peroxide + H2O (R04908, EC 1.4.3.4). Catalysed by monoamine oxidase: DLE54_11440.
  L-Selenocystathionine <=> Selenohomocysteine. L-Selenocystathionine + H2O <=> Selenohomocysteine + Ammonia + Pyruvate (R04941, EC 4.4.1.13). Catalysed by cysteine-S-conjugate beta-lyase: DLE54_00070.
  Selenohomocysteine <=> L-Selenomethionine. Selenohomocysteine + 5-Methyltetrahydropteroyltri-L-glutamate <=> L-Selenomethionine + Tetrahydropteroyltri-L-glutamate (R09365, EC 2.1.1.13, 2.1.1.14). Catalysed by 5-methyltetrahydrofolate--homocysteine methyltransferase: DLE54_03090; 5-methyltetrahydropteroyltriglutamate--homocysteine methyltransferase: DLE54_11035.
  L-Selenomethionine <=> Selenomethionyl-tRNA(Met). ATP + L-Selenomethionine + tRNA(Met) <=> AMP + Diphosphate + Selenomethionyl-tRNA(Met) (R04773, EC 6.1.1.10). Catalysed by methionyl-tRNA synthetase: metG (DLE54_07950).
  trans-3-Chloroallyl aldehyde <=> trans-3-Chloro-2-propene-1-ol. trans-3-Chloro-2-propene-1-ol + NAD+ <=> trans-3-Chloroallyl aldehyde + NADH + H+ (R05233, EC 1.1.1.1). Catalysed by S-(hydroxymethyl)glutathione dehydrogenase / alcohol dehydrogenase: DLE54_05215; alcohol dehydrogenase: DLE54_05375.
  cis-3-Chloroallyl aldehyde <=> cis-3-Chloro-2-propene-1-ol. cis-3-Chloro-2-propene-1-ol + NAD+ <=> cis-3-Chloroallyl aldehyde + NADH + H+ (R05234, EC 1.1.1.1). Catalysed by S-(hydroxymethyl)glutathione dehydrogenase / alcohol dehydrogenase: DLE54_05215; alcohol dehydrogenase: DLE54_05375.
  L-Allothreonine <=> Glycine. L-Allothreonine <=> Glycine + Acetaldehyde (R06171, EC 4.1.2.48). Catalysed by threonine aldolase: DLE54_04565.
  1-(1-Alkenyl)-sn-glycero-3-phosphoethanolamine <=> O-1-Alk-1-enyl-2-acyl-sn-glycero-3-phosphoethanolamine. O-1-Alk-1-enyl-2-acyl-sn-glycero-3-phosphoethanolamine + H2O <=> 1-(1-Alkenyl)-sn-glycero-3-phosphoethanolamine + Carboxylate (R07379, EC 3.1.1.4). Catalysed by phospholipase A1/A2: DLE54_09620.
  (R)-Lipoate <=> Lipoyl-AMP. ATP + (R)-Lipoate <=> Diphosphate + Lipoyl-AMP (R07770, EC 6.3.1.20). Catalysed by lipoate---protein ligase: lplA.
  (S)-2-Aminobutanoate <=> 2-Oxobutanoate. (S)-2-Aminobutanoate + 2-Oxoglutarate <=> 2-Oxobutanoate + L-Glutamate (R10991, EC 2.6.1.42). Catalysed by branched-chain amino acid aminotransferase: DLE54_04945.
  (S)-2-Aminobutanoate <=> gamma-L-Glutamyl-L-2-aminobutyrate. ATP + L-Glutamate + (S)-2-Aminobutanoate <=> ADP + Orthophosphate + gamma-L-Glutamyl-L-2-aminobutyrate (R10993, EC 6.3.2.2). Catalysed by glutamate---cysteine ligase: DLE54_00260.
  gamma-L-Glutamyl-L-2-aminobutyrate <=> Ophthalmate. ATP + gamma-L-Glutamyl-L-2-aminobutyrate + Glycine <=> ADP + Orthophosphate + Ophthalmate (R10994, EC 6.3.2.3). Catalysed by glutathione synthase: DLE54_02670.
  (R)-Lipoate <=> Enzyme N6-(lipoyl)lysine. ATP + (R)-Lipoate + [Lipoyl-carrier protein]-L-lysine <=> Protein N6-(lipoyl)lysine + AMP + Diphosphate (R11143, EC 6.3.1.20). Catalysed by lipoate---protein ligase: lplA.
  H. pylori KDO2-lipid IVA <=> Stearoyl-KDO2-lipid IVA. Octadecanoyl-[acyl-carrier protein] + H. pylori KDO2-lipid IVA <=> Stearoyl-KDO2-lipid IVA + Acyl-carrier protein (R12193, EC 2.3.1.-). Catalysed by Kdo2-lipid IVA lauroyltransferase/acyltransferase: DLE54_05015, DLE54_09200.
  (R)-Lipoate <=> Lipoylprotein. ATP + (R)-Lipoate + Glycine cleavage system H <=> Lipoylprotein + AMP + Diphosphate (R12433, EC 6.3.1.20). Catalysed by lipoate---protein ligase: lplA.
  Dihydrolipoate <=> Dihydrolipoyl-AMP. ATP + Dihydrolipoate <=> Dihydrolipoyl-AMP + Diphosphate (R12434). Catalysed by lipoate---protein ligase: lplA.
  Acyl-[acyl-carrier protein] + Malonyl-[acyl-carrier protein] <=> 3-Oxoacyl-[acyl-carrier protein] + CO2 + Acyl-carrier protein (R02768, EC 2.3.1.179). Catalysed by 3-oxoacyl-[acyl-carrier-protein] synthase II: fabF.

Other genes on the map:
  ccoN (DLE54_08120): cytochrome-c oxidase, cbb3-type subunit I [K00404; EC 7.1.1.9]
  ccoO (DLE54_08125): cytochrome-c oxidase, cbb3-type subunit II [K00405]
  ccoP (DLE54_08135): cytochrome-c oxidase, cbb3-type subunit III [K00406]
  DLE54_08130: CcoQ/FixQ family Cbb3-type cytochrome c oxidase assembly chaperone [K00407]
  petA (DLE54_04000): ubiquinol-cytochrome c reductase iron-sulfur subunit [K00411; EC 7.1.1.8]
  DLE54_03995: cytochrome b [K00412]
  DLE54_03990: cytochrome c1 [K00413]
  DLE54_01655: cytochrome bd-I oxidase subunit CydX [K00424; EC 7.1.1.7]
  DLE54_06200: fatty acid desaturase [K00507; EC 1.14.19.1]
  DLE54_00985: F0F1 ATP synthase subunit A [K02108]
  DLE54_00995: F0F1 ATP synthase subunit B [K02109]
  DLE54_00990: F0F1 ATP synthase subunit C [K02110]
  atpA (DLE54_01005): F0F1 ATP synthase subunit alpha [K02111; EC 7.1.2.2, 7.2.2.1]
  atpD (DLE54_01015): F0F1 ATP synthase subunit beta [K02112; EC 7.1.2.2, 7.2.2.1]
  DLE54_01000: F0F1 ATP synthase subunit delta [K02113]
  DLE54_01020: F0F1 ATP synthase subunit epsilon [K02114]
  DLE54_01010: F0F1 ATP synthase subunit gamma [K02115]
  torC (DLE54_01115): pentaheme c-type cytochrome TorC [K03532]
  DLE54_01125: molecular chaperone TorD [K03533]
  DLE54_00730: penicillin-binding protein 2 [K03587; EC 3.4.16.4]
  DLE54_07800: monofunctional biosynthetic peptidoglycan transglycosylase [K03814; EC 2.4.99.28]
  mrcB (DLE54_07485): penicillin-binding protein 1B [K05365; EC 2.4.99.28, 3.4.16.4]
  DLE54_02025: penicillin-binding protein 1A [K05366; EC 2.4.99.28, 3.4.16.4]
  mrdA (DLE54_04020): penicillin-binding protein 2 [K05515; EC 3.4.16.4]
  DLE54_08190: D-alanyl-D-alanine carboxypeptidase [K07258; EC 3.4.16.4]
  DLE54_02825: D-alanyl-D-alanine carboxypeptidase [K07259; EC 3.4.16.4, 3.4.21.-]
  DLE54_02510: cytochrome C [K08738]

Name of this pathway: Metabolic pathways - Psychrobacter sp. YP14
KEGG pathway psyy01100

Modules complete in this genome:
  Lysine biosynthesis, DAP dehydrogenase pathway, aspartate => lysine (M00526)
  Valine/isoleucine biosynthesis, pyruvate => valine / 2-oxobutanoate => isoleucine (M00019)
  Serine biosynthesis, glycerate-3P => serine (M00020)
  Shikimate pathway, phosphoenolpyruvate + erythrose-4P => chorismate (M00022)
  Tryptophan biosynthesis, chorismate => tryptophan (M00023)
  Phenylalanine biosynthesis, chorismate => phenylpyruvate => phenylalanine (M00024)
  Histidine biosynthesis, PRPP => histidine (M00026)
  Ornithine biosynthesis, glutamate => ornithine (M00028)
  De novo purine biosynthesis, PRPP + glutamine => IMP (M00048)
  Adenine ribonucleotide biosynthesis, IMP => ADP,ATP (M00049)
  Guanine ribonucleotide biosynthesis, IMP => GDP,GTP (M00050)
  Pyrimidine ribonucleotide biosynthesis, UMP => UDP/UTP,CDP/CTP (M00052)
  Cytochrome c oxidase, cbb3-type (M00156)
  Deoxyribonucleotide biosynthesis, ADP/GDP/CDP/UDP => dATP/dGTP/dCTP/dUTP (M00053)
  Tyrosine biosynthesis, chorismate => arogenate => tyrosine (M00040)
  beta-Oxidation, acyl-CoA synthesis (M00086)
  CMP-KDO biosynthesis, ribulose-5P => CMP-KDO (M00063)
  C1-unit interconversion, prokaryotes (M00140)
  Cytochrome bd ubiquinol oxidase (M00153)
  Histidine degradation, histidine => N-formiminoglutamate => glutamate (M00045)
  NADH:quinone oxidoreductase, prokaryotes (M00144)
  Succinate dehydrogenase, prokaryotes (M00149)
  Citrate cycle, first carbon oxidation, oxaloacetate => 2-oxoglutarate (M00010)
  Citrate cycle, second carbon oxidation, 2-oxoglutarate => oxaloacetate (M00011)
  Glyoxylate cycle (M00012)
  PRPP biosynthesis, ribose-5P => PRPP (M00005)
  NAD biosynthesis, aspartate => quinolinate => NAD (M00115)
  Glutathione biosynthesis, glutamate => glutathione (M00118)
  Pentose phosphate pathway, non-oxidative phase, fructose-6P => ribose-5P (M00007)
  Citrate cycle (TCA cycle, Krebs cycle) (M00009)
  Proline biosynthesis, glutamate => proline (M00015)
  Lysine biosynthesis, succinyl-DAP pathway, aspartate => lysine (M00016)
  Threonine biosynthesis, aspartate => homoserine => threonine (M00018)
  Coenzyme A biosynthesis, pantothenate => CoA (M00120)
  Heme biosynthesis, plants and bacteria, glutamate => heme (M00121)
  Biotin biosynthesis, pimeloyl-ACP/CoA => biotin (M00123)
  Cytochrome bc1 complex respiratory unit (M00151)
  Glycine cleavage system (M00621)
  Dissimilatory nitrate reduction, nitrate => ammonia (M00530)
  Isoleucine biosynthesis, threonine => 2-oxobutanoate => isoleucine (M00570)
  F-type ATPase, prokaryotes and chloroplasts (M00157)
  Phosphate acetyltransferase-acetate kinase pathway, acetyl-CoA => acetate (M00579)
  Leucine biosynthesis, 2-oxoisovalerate => 2-oxoisocaproate (M00432)
  Fatty acid biosynthesis, elongation (M00083)
  CAM (Crassulacean acid metabolism), dark (M00168)
  Pyruvate oxidation, pyruvate => acetyl-CoA (M00307)
  beta-Oxidation (M00087)
  Phosphatidylethanolamine (PE) biosynthesis, PA => PS => PE (M00093)
  Arginine biosynthesis, ornithine => arginine (M00844)
  Siroheme biosynthesis, glutamyl-tRNA => siroheme (M00846)
  Lipoic acid biosynthesis, plants and bacteria, octanoyl-ACP => dihydrolipoyl-E2/H (M00881)
  Molybdenum cofactor biosynthesis, GTP => molybdenum cofactor (M00880)
  Pyrimidine deoxyribonucleotide biosynthesis, UDP => dTTP (M00938)
  Proline degradation, proline => glutamate (M00970)
  UDP-GlcNAc biosynthesis, prokaryotes, Fru-6P => UDP-GlcNAc (M00909)
  Adenine ribonucleotide degradation, AMP => Urate (M00958)
  Thiamine salvage pathway, HMP/HET => TMP (M00899)
  UDP-MurNAc biosynthesis, Fru-6P => UDP-MurNAc (M00995)
  PreQ1 biosynthesis, GTP => 7-Aminomethyl-7-deazaguanine (M00988)
  UDP-GlcA/GalA biosynthesis, UDP-Glc => UDP-GlcA => UDP-GalA (M00999)
  UDP-MurNAc biosynthesis, anhMurNAc => UDP-MurNAc (M00996)
  Methylcitrate cycle (M00982)

Related pathways:
  Glycolysis / Gluconeogenesis; Citrate cycle (TCA cycle); Pentose phosphate pathway; Pentose and glucuronate interconversions; Fructose and mannose metabolism; Galactose metabolism; Ascorbate and aldarate metabolism; Fatty acid biosynthesis; Fatty acid degradation; Secondary bile acid biosynthesis; Ubiquinone and other terpenoid-quinone biosynthesis; Oxidative phosphorylation; Arginine biosynthesis; Purine metabolism; Pyrimidine metabolism; Alanine, aspartate and glutamate metabolism; Glycine, serine and threonine metabolism; Monobactam biosynthesis; Cysteine and methionine metabolism; Valine, leucine and isoleucine degradation; Valine, leucine and isoleucine biosynthesis; Lysine biosynthesis; Lysine degradation; Arginine and proline metabolism; Carbapenem biosynthesis; Histidine metabolism; Tyrosine metabolism; Phenylalanine metabolism; Benzoate degradation; Tryptophan metabolism; Phenylalanine, tyrosine and tryptophan biosynthesis; Novobiocin biosynthesis; beta-Alanine metabolism; Taurine and hypotaurine metabolism; Selenocompound metabolism; Cyanoamino acid metabolism; D-Amino acid metabolism; Glutathione metabolism; Starch and sucrose metabolism; Amino sugar and nucleotide sugar metabolism; Streptomycin biosynthesis; Polyketide sugar unit biosynthesis; Acarbose and validamycin biosynthesis; Lipopolysaccharide biosynthesis; O-Antigen nucleotide sugar biosynthesis; Exopolysaccharide biosynthesis; Peptidoglycan biosynthesis; Teichoic acid biosynthesis; Glycerolipid metabolism; Inositol phosphate metabolism; Glycerophospholipid metabolism; Ether lipid metabolism; alpha-Linolenic acid metabolism; Sphingolipid metabolism; Pyruvate metabolism; Chloroalkane and chloroalkene degradation; Naphthalene degradation; Aminobenzoate degradation; Glyoxylate and dicarboxylate metabolism; Nitrotoluene degradation; Propanoate metabolism; Styrene degradation; Butanoate metabolism; C5-Branched dibasic acid metabolism; One carbon pool by folate; Methane metabolism; Carbon fixation by Calvin cycle; Other carbon fixation pathways; Thiamine metabolism; Riboflavin metabolism; Vitamin B6 metabolism; Nicotinate and nicotinamide metabolism; Pantothenate and CoA biosynthesis; Biotin metabolism; Lipoic acid metabolism; Folate biosynthesis; Porphyrin metabolism; Terpenoid backbone biosynthesis; Pinene, camphor and geraniol degradation; Nitrogen metabolism; Sulfur metabolism; Caprolactam degradation; Biosynthesis of various plant secondary metabolites; Biosynthesis of unsaturated fatty acids; Biosynthesis of vancomycin group antibiotics
